AA2 (Toepfer-Lab/C7-maize-syncom): Methylglyoxal Metabolism
Organism: an organism or community that the file does not name
5 reactions and 12 genes.
The model file names no subsystems; reactions are grouped by the subsystem or pathway that their identifiers have in BiGG, VMH, KEGG or MetaCyc, so a group may be only a fragment of its pathway.

reaction | equation | compartment | EC | gene rule | PMID
Aminoacetone:oxygen oxidoreductase(deaminating)(flavin-containing) | Aminoacetone + H2O + O2 => Hydrogen peroxide + Methylglyoxal + Ammonium | cytosol | 1.4.3.21, 1.4.3.4, 1.4.3.6 | - | -
Aldose reductase (methylglyoxal) | H+ + Methylglyoxal + NADPH => Acetol cytosol + NADP+ | cytosol | 1.1.1.- | WP_079210734.1 or WP_079210741.1 or WP_079211538.1 or WP_079211975.1 or WP_079213104.1 or WP_079213491.1 or WP_079213786.1 or WP_079213905.1 | -
D-Lactaldehyde:NAD+ 1-oxidoreductase | H+ + Methylglyoxal + NADH => D-Lactaldehyde + NAD+ | cytosol | 1.1.1.78, 1.1.1.79 | WP_079213586.1 | -
Hydroxyacylglutathione hydrolase | H2O + (R)-S-Lactoylglutathione => Reduced glutathione + H+ + D-Lactate | cytosol | 3.1.2.6 | WP_079210902.1 or WP_079212430.1 | -
Methylglyoxal synthase | Dihydroxyacetone phosphate => Methylglyoxal + Phosphate | cytosol | 4.2.3.3 | WP_064320996.1 (can also be spontaneous) | -

Genes: WP_079210734.1, WP_079210741.1, WP_079211538.1, WP_079211975.1, WP_079213104.1, WP_079213491.1, WP_079213786.1, WP_079213905.1, WP_079210902.1, WP_079212430.1, WP_079213586.1, WP_064320996.1